One subsystem of Rhodosporidium toruloides-GEM_v1.3.0 (ranaabarghout/kinGEMs), a genome-scale metabolic model of Rhodotorula toruloides NP11: 6 reactions and 4 genes.
The model file names no subsystems; reactions are grouped by the subsystem or pathway that their identifiers have in BiGG, VMH, KEGG or MetaCyc, so a group may be only a fragment of its pathway.

1. acetyl-CoA C-acetyltransferase, EC 2.3.1.9
   2 acetyl-CoA => acetoacetyl-CoA + CoA  (cytoplasm)
   Genes: RHTO_02048
   Rhea 21036; KEGG R00238; MetaNetX MNXR95194
   Note: Included by getModelFromHomology

2. hydroxymethylglutaryl CoA synthase, EC 2.3.3.10
   acetoacetyl-CoA + acetyl-CoA + H2O => 3-hydroxy-3-methylglutaryl-CoA + CoA + H+  (cytoplasm)
   Genes: RHTO_02305
   Rhea 10188; KEGG R01978; MetaNetX MNXR100660;MNXR107257
   Note: Included by getModelFromHomology

3. acetyl-CoA C-acetyltransferase, EC 2.3.1.9
   2 acetyl-CoA => acetoacetyl-CoA + CoA  (mitochondrion)
   Genes: RHTO_02048
   Rhea 21036; KEGG R00238; MetaNetX MNXR95194
   Note: Included by getModelFromHomology

4. hydroxymethylglutaryl CoA synthase, EC 2.3.3.10
   acetoacetyl-CoA + acetyl-CoA + H2O => 3-hydroxy-3-methylglutaryl-CoA + CoA + H+  (mitochondrion)
   Genes: RHTO_02305
   Rhea 10188; KEGG R01978; MetaNetX MNXR100660;MNXR107257
   Note: Included by getModelFromHomology

5. hydroxymethylglutaryl-CoA lyase, EC 4.1.3.4
   3-hydroxy-3-methylglutaryl-CoA => acetoacetate + acetyl-CoA  (mitochondrion)
   Genes: RHTO_00006
   Evidence: PMID 1099, 051946
   Rhea 24404; KEGG R01360; MetaNetX MNXR100662;MNXR106950
   Note: Included by getModelFromHomology

6. succinyl-CoA:acetoacetate CoA-transferase, EC 2.8.3.5
   acetoacetate + succinyl-CoA => acetoacetyl-CoA + succinate  (mitochondrion)
   Genes: RHTO_06125
   Rhea 25480; KEGG R00410; MetaNetX MNXR102148
   Note: Included by getModelFromHomology

Subsystem: Synthesis and degradation of ketone bodies